# Arginine biosynthesis - Plasmodium falciparum Dd2
KEGG pathway pfd00220
Organism: Plasmodium falciparum Dd2 (Eukaryotes > Protists > Alveolates > Apicomplexans)
Genes are placed on KEGG's reference pathway by orthology. The organism may not use every step.
Class: Metabolism > Amino acid metabolism

## Reactions
  L-Glutamine => Carbamoyl phosphate. 2 ATP + L-Glutamine + HCO3- + H2O <=> 2 ADP + Orthophosphate + L-Glutamate + Carbamoyl phosphate (R00575, EC 6.3.5.5). Catalysed by carbamoyl-phosphate synthase: PFDG_00387.
  L-Arginine => L-Ornithine + Urea. L-Arginine + H2O <=> L-Ornithine + Urea (R00551, EC 3.5.3.1). Catalysed by arginase: PFDG_04401.
  L-Glutamate <=> Ammonia. L-Glutamate + NAD+ + H2O <=> 2-Oxoglutarate + Ammonia + NADH + H+ (R00243, EC 1.4.1.2). Catalysed by glutamate dehydrogenase: PFDG_00961.
  L-Glutamate <=> Ammonia. L-Glutamate + NADP+ + H2O <=> 2-Oxoglutarate + Ammonia + NADPH + H+ (R00248, EC 1.4.1.4). Catalysed by glutamate dehydrogenase (NADP+): PFDG_00557, PFDG_00941.
  L-Glutamine => Ammonia. L-Glutamine + H2O <=> L-Glutamate + Ammonia (R00256, EC 6.3.5.5). Catalysed by carbamoyl-phosphate synthase: PFDG_00387.
  2-Oxoglutarate => L-Glutamate. L-Aspartate + 2-Oxoglutarate <=> Oxaloacetate + L-Glutamate (R00355, EC 2.6.1.1). Catalysed by aspartate aminotransferase, mitochondrial: PFDG_01318.
